314723.4 (emmamglass/PATHGENN): Glycolysis / Gluconeogenesis
Organism: Borrelia hermsii DAH
18 reactions and 19 genes.
The model file names no subsystems; reactions are grouped by the subsystem or pathway that their identifiers have in BiGG, VMH, KEGG or MetaCyc, so a group may be only a fragment of its pathway.
Identifiers like plw:D5F53_09795 are KEGG genes, often of other species, which seem to stand in for this genome's matching genes.

- ALPHA-D-GLUCOSE + ATP <-> 6-O-phosphonato-alpha-D-glucopyranose + ADP + H+ in the cytosol. ATP:alpha-D-glucose 6-phosphotransferase (EC 2.7.1.1, 2.7.1.2), encoded by plw:D5F53_09795 or bce:BC0441 or myl:C3E77_01360.
- Protein N-pros-phosphohistidine + ALPHA-D-GLUCOSE <-> Protein histidine + 6-O-phosphonato-alpha-D-glucopyranose in the cytosol. Protein-N(pai)-phosphohistidine:sugar N(pai)-phosphotransferase (EC 2.7.1.69), encoded by bhr:BH0559 or bhi:L283_00565 or bhr:BH0645.
- Salicin + Protein N-pros-phosphohistidine <-> Salicin-6P + Protein histidine in the cytosol. Protein-N(pai)-phosphohistidine:sugar N(pai)-phosphotransferase (EC 2.7.1.69), encoded by bhr:BH0559.
- Ursin + Protein N-pros-phosphohistidine <-> Arbutin-6P + Protein histidine in the cytosol. Protein-N(pai)-phosphohistidine:sugar N(pai)-phosphotransferase (EC 2.7.1.69), encoded by bhr:BH0559.
- 6-O-phosphonato-alpha-D-glucopyranose <-> 6-O-phosphonato-beta-D-fructofuranose in the cytosol. RXN-6182 (EC 5.3.1.9), encoded by bcw:Q7M_741 or bhr:BH0730.
- ATP + 6-O-phosphonato-beta-D-fructofuranose <-> ADP + H+ + 1,6-di-O-phosphonato-beta-D-fructofuranose in the cytosol. 6-phosphofructokinase (EC 2.7.1.11), encoded by bhr:BH0727.
- 1,6-di-O-phosphonato-beta-D-fructofuranose <-> Glycerone-phosphate + Glyceraldehyde3-phosphate in the cytosol. 1,6-Diphosphofructose aldolase (EC 4.1.2.13), encoded by bhr:BH0445.
- Glyceraldehyde3-phosphate <-> Glycerone-phosphate in the cytosol. Triosephosphate Isomerase (EC 5.3.1.1), encoded by bhr:BH0055.
- NAD + Phosphate + Glyceraldehyde3-phosphate <-> 1,3-Bisphospho-D-glycerate + NADH + H+ in the cytosol. 3-phosphoglyceraldehyde dehydrogenase (EC 1.2.1.12, 1.2.1.59), encoded by bhr:BH0057.
- ATP + 3-Phosphoglycerate <-> ADP + 1,3-Bisphospho-D-glycerate in the cytosol. 3-PGK (EC 2.7.2.3), encoded by bhr:BH0056.
- beta-D-Glucose + ATP <-> beta-D-Glucose 6-phosphate + ADP + H+ in the cytosol. Glucokinase (EC 2.7.1.1, 2.7.1.2), encoded by plw:D5F53_09795 or bce:BC0441 or myl:C3E77_01360.
- D-glucose-6-phosphate <-> beta-D-Glucose 6-phosphate in the cytosol. Glucose-6-Phosphate Isomerase (EC 5.1.3.15, 5.3.1.9), encoded by bcw:Q7M_741 or bhr:BH0730.
- beta-D-Glucose 6-phosphate <-> D-fructose-6-phosphate in the cytosol. Glucose-6-Phosphate Isomerase (EC 5.3.1.9), encoded by bcw:Q7M_741 or bhr:BH0730.
- 3-Phosphoglycerate <-> 2-Phospho-D-glycerate in the cytosol. 2-Phospho-D-glycerate 2,3-phosphomutase (EC 5.4.2.1, 5.4.2.11, 5.4.2.12), encoded by bhr:BH0658.
- 2-Phospho-D-glycerate <-> H2O + Phosphoenolpyruvate in the cytosol. 14-3-2-protein (EC 4.2.1.11), encoded by bhr:BH0337.
- ADP + Phosphoenolpyruvate + H+ <-> ATP + Pyruvate in the cytosol. ATP:pyruvate 2-O-phosphotransferase (EC 2.7.1.40), encoded by bhr:BH0348.
- L-Lactate + NAD <-> NADH + Pyruvate + H+ in the cytosol. (S)-Lactate:NAD+ oxidoreductase (EC 1.1.1.27), encoded by bhr:BH0087.
- Glucose-1-phosphate <-> D-glucose-6-phosphate in the cytosol. Phosphoglucomutase (EC 5.4.2.2, 5.4.2.5), encoded by bhr:BH0004 or stur:STURON_00823.